Metabolic pathways - Nocardia arthritidis (part 5 of 10)
KEGG pathway nah01100
Organism: Nocardia arthritidis (Prokaryotes > Bacteria > Actinomycetota > Nocardia)
Genes are placed on KEGG's reference pathway by orthology. The organism may not use every step.
Only part of this genome's gene assignments is listed here.

[Leucine degradation, leucine => acetoacetate + acetyl-CoA (module M00036, partly present)]
6. 3-Methylcrotonyl-CoA <=> 3-Methylglutaconyl-CoA. ATP + 3-Methylcrotonyl-CoA + HCO3- <=> ADP + Orthophosphate + 3-Methylglutaconyl-CoA (R04138, EC 6.4.1.4). Catalysed by 3-methylcrotonyl-CoA carboxylase alpha subunit: F5544_40515; 3-methylcrotonyl-CoA carboxylase beta subunit: F5544_38645, F5544_40510.
7. 3-Methylglutaconyl-CoA <=> (S)-3-Hydroxy-3-methylglutaryl-CoA. Reaction R02085.
8. (S)-3-Hydroxy-3-methylglutaryl-CoA <=> Acetoacetate. (S)-3-Hydroxy-3-methylglutaryl-CoA <=> Acetyl-CoA + Acetoacetate (R01360, EC 4.1.3.4). Catalysed by hydroxymethylglutaryl-CoA lyase: F5544_37285.

[Menaquinone biosynthesis, chorismate (+ polyprenyl-PP) => menaquinol (module M00116, partly present)]
1. Chorismate <=> Isochorismate (R01717, EC 5.4.4.2). Catalysed by isochorismate synthase: F5544_44080.
2. Isochorismate <=> 2-Succinyl-5-enolpyruvyl-6-hydroxy-3-cyclohexene-1-carboxylate. Isochorismate + 2-Oxoglutarate <=> 2-Succinyl-5-enolpyruvyl-6-hydroxy-3-cyclohexene-1-carboxylate + CO2 (R08165, EC 2.2.1.9). Catalysed by 2-succinyl-5-enolpyruvyl-6-hydroxy-3-cyclohexene-1-carboxylate synthase: F5544_41120.
3. 2-Succinyl-5-enolpyruvyl-6-hydroxy-3-cyclohexene-1-carboxylate <=> (1R,6R)-6-Hydroxy-2-succinylcyclohexa-2,4-diene-1-carboxylate. Reaction R08166.
4. (1R,6R)-6-Hydroxy-2-succinylcyclohexa-2,4-diene-1-carboxylate <=> 2-Succinylbenzoate. 2-Succinylbenzoate + H2O <=> (1R,6R)-6-Hydroxy-2-succinylcyclohexa-2,4-diene-1-carboxylate (R04031, EC 4.2.1.113). Catalysed by o-succinylbenzoate synthase: menC (F5544_25035), F5544_44550.
5. 2-Succinylbenzoate <=> 2-Succinylbenzoyl-CoA. ATP + 2-Succinylbenzoate + CoA <=> AMP + Diphosphate + 2-Succinylbenzoyl-CoA (R04030, EC 6.2.1.26). Catalysed by o-succinylbenzoate---CoA ligase: F5544_41145.
6. 2-Succinylbenzoyl-CoA <=> 1,4-Dihydroxy-2-naphthoyl-CoA. 2-Succinylbenzoyl-CoA <=> 1,4-Dihydroxy-2-naphthoyl-CoA + H2O (R07263, EC 4.1.3.36). Catalysed by naphthoate synthase: F5544_41135.
7. 1,4-Dihydroxy-2-naphthoyl-CoA <=> 1,4-Dihydroxy-2-naphthoate. 1,4-Dihydroxy-2-naphthoyl-CoA + H2O <=> 1,4-Dihydroxy-2-naphthoate + CoA (R07262, EC 3.1.2.28). Catalysed by 1,4-dihydroxy-2-naphthoyl-CoA hydrolase: F5544_20810.
8. 1,4-Dihydroxy-2-naphthoate + all-trans-Polyprenyl diphosphate <=> Demethylmenaquinol. all-trans-Polyprenyl diphosphate + 1,4-Dihydroxy-2-naphthoate <=> Demethylmenaquinol + Diphosphate + CO2 (R10757, EC 2.5.1.74). Catalysed by 1,4-dihydroxy-2-naphthoate polyprenyltransferase: F5544_41175.
9. Demethylmenaquinol <=> Menaquinol. Demethylmenaquinol + S-Adenosyl-L-methionine <=> Menaquinol + S-Adenosyl-L-homocysteine (R09736, EC 2.1.1.163). Catalysed by demethylmenaquinone methyltransferase / 2-methoxy-6-polyprenyl-1,4-benzoquinol methylase: F5544_20675, F5544_41085.

[Photorespiration (module M00532, partly present)]
1. D-Ribulose 1,5-bisphosphate <=> 2-Phosphoglycolate + 3-Phospho-D-glycerate. D-Ribulose 1,5-bisphosphate + Oxygen <=> 3-Phospho-D-glycerate + 2-Phosphoglycolate (R03140, EC 4.1.1.39). Catalysed by ribulose-bisphosphate carboxylase large chain: F5544_21830; ribulose-bisphosphate carboxylase small chain: F5544_21835.
2. 2-Phosphoglycolate <=> Glycolate. 2-Phosphoglycolate + H2O <=> Glycolate + Orthophosphate (R01334, EC 3.1.3.18). Catalysed by phosphoglycolate phosphatase: F5544_26060, F5544_32705.
3. Glycolate + Oxygen <=> Glyoxylate + Hydrogen peroxide (R00475, EC 1.1.3.15). Catalysed by glycolate dehydrogenase FAD-linked subunit: F5544_06960.
4. Hydrogen peroxide => Oxygen. 2 Hydrogen peroxide <=> Oxygen + 2 H2O (R00009, EC 1.11.1.6). Catalysed by catalase: F5544_01825, F5544_32935.
5. From the product of step 3: Glyoxylate + L-Glutamate <=> 2-Oxoglutarate + Glycine. Glycine + 2-Oxoglutarate <=> Glyoxylate + L-Glutamate (R00372, EC 2.6.1.44). Catalysed by alanine-glyoxylate transaminase / serine-glyoxylate transaminase / serine-pyruvate transaminase: F5544_13970.
  Alternative to step 5: Glyoxylate <=> Glycine. L-Alanine + Glyoxylate <=> Pyruvate + Glycine (R00369, EC 2.6.1.44). Catalysed by alanine-glyoxylate transaminase / serine-glyoxylate transaminase / serine-pyruvate transaminase: F5544_13970.
6. Glycine <=> L-Serine. 5,10-Methylenetetrahydrofolate + Glycine + H2O <=> Tetrahydrofolate + L-Serine (R00945, EC 2.1.2.1). Catalysed by glycine hydroxymethyltransferase: F5544_24835, F5544_38415.
7. L-Serine + Glyoxylate <=> Hydroxypyruvate + Glycine (R00588, EC 2.6.1.45). Catalysed by alanine-glyoxylate transaminase / serine-glyoxylate transaminase / serine-pyruvate transaminase: F5544_13970.
8. Hydroxypyruvate <=> D-Glycerate. Reaction R01388 or R01392.
9. D-Glycerate <=> 3-Phospho-D-glycerate. Reaction R01514.
10. From the product of step 7: Glycine <=> Ammonia. Reaction R01221 (gcvP, lpdA, gcvT, gcvH), as in step 4 of module M00621.

[Shikimate pathway, phosphoenolpyruvate + erythrose-4P => chorismate (module M00022, partly present)]
1. Phosphoenolpyruvate + D-Erythrose 4-phosphate <=> 2-Dehydro-3-deoxy-D-arabino-heptonate 7-phosphate. Phosphoenolpyruvate + D-Erythrose 4-phosphate + H2O <=> 2-Dehydro-3-deoxy-D-arabino-heptonate 7-phosphate + Orthophosphate (R01826, EC 2.5.1.54). Catalysed by 3-deoxy-7-phosphoheptulonate synthase: F5544_03450, F5544_15090, F5544_33415.
2. 2-Dehydro-3-deoxy-D-arabino-heptonate 7-phosphate <=> 3-Dehydroquinate. 2-Dehydro-3-deoxy-D-arabino-heptonate 7-phosphate <=> 3-Dehydroquinate + Orthophosphate (R03083, EC 4.2.3.4). Catalysed by 3-dehydroquinate synthase: F5544_28040; shikimate kinase / 3-dehydroquinate synthase: F5544_28035.
3. 3-Dehydroquinate <=> 3-Dehydroshikimate. 3-Dehydroquinate <=> 3-Dehydroshikimate + H2O (R03084, EC 4.2.1.10). Catalysed by 3-dehydroquinate dehydratase II: aroQ (F5544_44320).
4. 3-Dehydroshikimate <=> Shikimate. Reaction R02413.
5. Shikimate <=> Shikimate 3-phosphate. ATP + Shikimate <=> ADP + Shikimate 3-phosphate (R02412, EC 2.7.1.71). Catalysed by shikimate kinase / 3-dehydroquinate synthase: F5544_28035.
6. Shikimate 3-phosphate <=> 5-O-(1-Carboxyvinyl)-3-phosphoshikimate. Phosphoenolpyruvate + Shikimate 3-phosphate <=> Orthophosphate + 5-O-(1-Carboxyvinyl)-3-phosphoshikimate (R03460, EC 2.5.1.19). Catalysed by 3-phosphoshikimate 1-carboxyvinyltransferase: aroA (F5544_36860).
7. 5-O-(1-Carboxyvinyl)-3-phosphoshikimate <=> Chorismate. 5-O-(1-Carboxyvinyl)-3-phosphoshikimate <=> Chorismate + Orthophosphate (R01714, EC 4.2.3.5). Catalysed by chorismate synthase: aroC (F5544_28030).

[Tryptophan biosynthesis, chorismate => tryptophan (module M00023, partly present)]
1. Chorismate <=> Anthranilate. Chorismate + Ammonia <=> Anthranilate + Pyruvate + H2O (R00985, EC 4.1.3.27). Catalysed by anthranilate synthase component I: F5544_15925. Alternatively: Chorismate + L-Glutamine <=> Anthranilate + Pyruvate + L-Glutamate (R00986, EC 4.1.3.27). Catalysed by anthranilate synthase component I: F5544_15925.
2. Anthranilate <=> N-(5-Phospho-D-ribosyl)anthranilate. N-(5-Phospho-D-ribosyl)anthranilate + Diphosphate <=> Anthranilate + 5-Phospho-alpha-D-ribose 1-diphosphate (R01073, EC 2.4.2.18). Catalysed by anthranilate phosphoribosyltransferase: trpD (F5544_15055).
3. N-(5-Phospho-D-ribosyl)anthranilate <=> 1-(2-Carboxyphenylamino)-1-deoxy-D-ribulose 5-phosphate (R03509, EC 5.3.1.24). Catalysed by phosphoribosyl isomerase A: priA.
4. 1-(2-Carboxyphenylamino)-1-deoxy-D-ribulose 5-phosphate <=> Indoleglycerol phosphate. 1-(2-Carboxyphenylamino)-1-deoxy-D-ribulose 5-phosphate <=> Indoleglycerol phosphate + CO2 + H2O (R03508, EC 4.1.1.48). Catalysed by indole-3-glycerol phosphate synthase: trpC (F5544_15935).
5. Indoleglycerol phosphate <=> L-Tryptophan. L-Serine + Indoleglycerol phosphate <=> L-Tryptophan + D-Glyceraldehyde 3-phosphate + H2O (R02722, EC 4.2.1.20). Catalysed by tryptophan synthase alpha chain: F5544_15945; tryptophan synthase beta chain: trpB (F5544_15940); tryptophan synthase beta chain: F5544_14165, F5544_18585.

[Riboflavin biosynthesis, plants and bacteria, GTP => riboflavin/FMN/FAD (module M00125, partly present)]
1. GTP <=> 2,5-Diamino-6-(5-phospho-D-ribosylamino)pyrimidin-4(3H)-one. GTP + 4 H2O <=> Formate + 2,5-Diamino-6-(5-phospho-D-ribosylamino)pyrimidin-4(3H)-one + 2 Orthophosphate (R00425, EC 3.5.4.25). Catalysed by GTP cyclohydrolase II: ribA (F5544_22465); 3,4-dihydroxy 2-butanone 4-phosphate synthase / GTP cyclohydrolase II: F5544_27765.
2. 2,5-Diamino-6-(5-phospho-D-ribosylamino)pyrimidin-4(3H)-one <=> 5-Amino-6-(5'-phosphoribosylamino)uracil. Reaction R03459.
3. 5-Amino-6-(5'-phosphoribosylamino)uracil <=> 5-Amino-6-(5'-phospho-D-ribitylamino)uracil. Reaction R03458.
4. 5-Amino-6-(5'-phospho-D-ribitylamino)uracil <=> 5-Amino-6-(1-D-ribitylamino)uracil. Reaction R07280.
5. New starting compound: D-Ribulose 5-phosphate <=> L-3,4-Dihydroxybutan-2-one 4-phosphate. D-Ribulose 5-phosphate <=> L-3,4-Dihydroxybutan-2-one 4-phosphate + Formate (R07281, EC 4.1.99.12). Catalysed by 3,4-dihydroxy 2-butanone 4-phosphate synthase / GTP cyclohydrolase II: F5544_27765.
6. 5-Amino-6-(1-D-ribitylamino)uracil + L-3,4-Dihydroxybutan-2-one 4-phosphate <=> 6,7-Dimethyl-8-(D-ribityl)lumazine. 5-Amino-6-(1-D-ribitylamino)uracil + L-3,4-Dihydroxybutan-2-one 4-phosphate <=> 6,7-Dimethyl-8-(D-ribityl)lumazine + 2 H2O + Orthophosphate (R04457, EC 2.5.1.78). Catalysed by 6,7-dimethyl-8-ribityllumazine synthase: F5544_09390, F5544_27760.
7. 6,7-Dimethyl-8-(D-ribityl)lumazine <=> Riboflavin. 2 6,7-Dimethyl-8-(D-ribityl)lumazine <=> Riboflavin + 5-Amino-6-(1-D-ribitylamino)uracil (R00066, EC 2.5.1.9). Catalysed by riboflavin synthase: F5544_27770.
8. Riboflavin <=> FMN. ATP + Riboflavin <=> ADP + FMN (R00549, EC 2.7.1.26). Catalysed by riboflavin kinase / FMN adenylyltransferase: F5544_32290.
9. FMN <=> FAD. ATP + FMN <=> Diphosphate + FAD (R00161, EC 2.7.7.2). Catalysed by riboflavin kinase / FMN adenylyltransferase: F5544_32290.

[Thiamine biosynthesis, prokaryotes, AIR (+ DXP/tyrosine) => TMP/TPP (module M00127, partly present)]
1. Sulfur-carrier protein <=> Adenylyl-[sulfur-carrier protein]. Reaction R07459.
2. Adenylyl-[sulfur-carrier protein] <=> Thiocarboxy-[sulfur-carrier protein]. Reaction R07461.
3. New starting compound: L-Tyrosine <=> Iminoglycine. L-Tyrosine + S-Adenosyl-L-methionine + Reduced acceptor <=> Iminoglycine + 4-Cresol + 5'-Deoxyadenosine + L-Methionine + Acceptor (R10246, EC 4.1.99.19). Catalysed by 2-iminoacetate synthase: nocL (F5544_38790).
4. 1-Deoxy-D-xylulose 5-phosphate + Iminoglycine + Thiocarboxy-[sulfur-carrier protein] <=> 2-[(2R,5Z)-2-Carboxy-4-methylthiazol-5(2H)-ylidene]ethyl phosphate. 1-Deoxy-D-xylulose 5-phosphate + Iminoglycine + Thiocarboxy-[sulfur-carrier protein] <=> 2-[(2R,5Z)-2-Carboxy-4-methylthiazol-5(2H)-ylidene]ethyl phosphate + Sulfur-carrier protein + 2 H2O (R10247, EC 2.8.1.10). Catalysed by thiazole synthase: thiG (F5544_42460).
5. 2-[(2R,5Z)-2-Carboxy-4-methylthiazol-5(2H)-ylidene]ethyl phosphate <=> 2-(2-Carboxy-4-methylthiazol-5-yl)ethyl phosphate. Reaction R09977.
6. New starting compound: Aminoimidazole ribotide <=> 4-Amino-2-methyl-5-(phosphooxymethyl)pyrimidine. Aminoimidazole ribotide + S-Adenosyl-L-methionine <=> 4-Amino-2-methyl-5-(phosphooxymethyl)pyrimidine + 5'-Deoxyadenosine + L-Methionine + Formate + CO (R03472, EC 4.1.99.17). Catalysed by phosphomethylpyrimidine synthase: thiC (F5544_42260).
7. 4-Amino-2-methyl-5-(phosphooxymethyl)pyrimidine <=> 4-Amino-5-hydroxymethyl-2-methylpyrimidine diphosphate. ATP + 4-Amino-2-methyl-5-(phosphooxymethyl)pyrimidine <=> ADP + 4-Amino-5-hydroxymethyl-2-methylpyrimidine diphosphate (R04509, EC 2.7.4.7). Catalysed by hydroxymethylpyrimidine/phosphomethylpyrimidine kinase: thiD (F5544_23480), thiD (F5544_42350).
8. 4-Amino-5-hydroxymethyl-2-methylpyrimidine diphosphate + 2-(2-Carboxy-4-methylthiazol-5-yl)ethyl phosphate <=> Thiamin monophosphate. 4-Amino-5-hydroxymethyl-2-methylpyrimidine diphosphate + 2-(2-Carboxy-4-methylthiazol-5-yl)ethyl phosphate <=> Thiamin monophosphate + Diphosphate + CO2 (R10712, EC 2.5.1.3). Catalysed by thiamine-phosphate pyrophosphorylase: F5544_42475.
9. Thiamin monophosphate <=> Thiamin diphosphate. ATP + Thiamin monophosphate <=> ADP + Thiamin diphosphate (R00617, EC 2.7.4.16). Catalysed by thiamine-monophosphate kinase: F5544_34215.

[De novo pyrimidine biosynthesis, glutamine (+ PRPP) => UMP (module M00051, partly present)]
1. L-Glutamine <=> Carbamoyl phosphate. Reaction R00575 (carB, carA), as in step 2 of module M00978.
2. Carbamoyl phosphate <=> N-Carbamoyl-L-aspartate. Carbamoyl phosphate + L-Aspartate <=> Orthophosphate + N-Carbamoyl-L-aspartate (R01397, EC 2.1.3.2). Catalysed by aspartate carbamoyltransferase catalytic subunit: F5544_27920.
3. N-Carbamoyl-L-aspartate <=> (S)-Dihydroorotate. (S)-Dihydroorotate + H2O <=> N-Carbamoyl-L-aspartate (R01993, EC 3.5.2.3). Catalysed by dihydroorotase: F5544_27915.
4. (S)-Dihydroorotate <=> Orotate. (S)-Dihydroorotate + Quinone <=> Orotate + Hydroquinone (R01868, EC 1.3.5.2). Catalysed by dihydroorotate dehydrogenase: F5544_22440.
5. Orotate + 5-Phospho-alpha-D-ribose 1-diphosphate <=> Orotidine 5'-phosphate. Orotidine 5'-phosphate + Diphosphate <=> Orotate + 5-Phospho-alpha-D-ribose 1-diphosphate (R01870, EC 2.4.2.10). Catalysed by orotate phosphoribosyltransferase: F5544_42775.
6. Orotidine 5'-phosphate <=> UMP. Orotidine 5'-phosphate <=> UMP + CO2 (R00965, EC 4.1.1.23). Catalysed by orotidine-5'-phosphate decarboxylase: pyrF (F5544_27895).

[F420 biosynthesis, archaea (module M00378, partly present)]
1. 5-Amino-6-(1-D-ribitylamino)uracil <=> 5-Amino-5-(4-hydroxybenzyl)-6-(D-ribitylimino)-5,6-dihydrouracil. 5-Amino-6-(1-D-ribitylamino)uracil + L-Tyrosine + S-Adenosyl-L-methionine <=> 5-Amino-5-(4-hydroxybenzyl)-6-(D-ribitylimino)-5,6-dihydrouracil + Iminoglycine + L-Methionine + 5'-Deoxyadenosine (R12161, EC 2.5.1.147). Catalysed by FO synthase: F5544_37870.
2. 5-Amino-5-(4-hydroxybenzyl)-6-(D-ribitylimino)-5,6-dihydrouracil <=> 7,8-Didemethyl-8-hydroxy-5-deazariboflavin. 5-Amino-5-(4-hydroxybenzyl)-6-(D-ribitylimino)-5,6-dihydrouracil + S-Adenosyl-L-methionine <=> 7,8-Didemethyl-8-hydroxy-5-deazariboflavin + Ammonia + L-Methionine + 5'-Deoxyadenosine (R12162, EC 4.3.1.32). Catalysed by FO synthase: F5544_37870.
3. New starting compound: (2S)-2-Phospholactate <=> (2S)-Lactyl-2-diphospho-5'-guanosine. (2S)-2-Phospholactate + GTP <=> (2S)-Lactyl-2-diphospho-5'-guanosine + Diphosphate (R09397, EC 2.7.7.68). Catalysed by 2-phospho-L-lactate/phosphoenolpyruvate guanylyltransferase: cofC (F5544_34235).
4. (2S)-Lactyl-2-diphospho-5'-guanosine + 7,8-Didemethyl-8-hydroxy-5-deazariboflavin <=> Coenzyme F420-0. 7,8-Didemethyl-8-hydroxy-5-deazariboflavin + (2S)-Lactyl-2-diphospho-5'-guanosine <=> Coenzyme F420-0 + GMP (R09398, EC 2.7.8.28). Catalysed by LPPG:FO 2-phospho-L-lactate transferase: F5544_37075.
5. Coenzyme F420-0 <=> Coenzyme F420-1. Coenzyme F420-0 + GTP + L-Glutamate <=> Coenzyme F420-1 + GDP + Orthophosphate (R09399, EC 6.3.2.31). Catalysed by dehydro coenzyme F420 reductase / coenzyme F420-0:L-glutamate ligase / coenzyme F420-1:gamma-L-glutamate ligase: F5544_37070.
6. Coenzyme F420-1 <=> Coenzyme F420. Coenzyme F420-1 + GTP + L-Glutamate <=> Coenzyme F420 + GDP + Orthophosphate (R09400, EC 6.3.2.34). Catalysed by dehydro coenzyme F420 reductase / coenzyme F420-0:L-glutamate ligase / coenzyme F420-1:gamma-L-glutamate ligase: F5544_37070.

[Pimeloyl-ACP biosynthesis, BioC-BioH pathway, malonyl-ACP => pimeloyl-ACP (module M00572, partly present)]
1. Malonyl-[acyl-carrier protein] <=> Malonyl-[acp] methyl ester. Reaction R09543.
2. Malonyl-[acp] methyl ester <=> 3-Ketoglutaryl-[acp] methyl ester. Malonyl-[acp] methyl ester + Malonyl-[acyl-carrier protein] <=> 3-Ketoglutaryl-[acp] methyl ester + CO2 + Acyl-carrier protein (R10115, EC 2.3.1.179). Catalysed by 3-oxoacyl-[acyl-carrier-protein] synthase II: F5544_16225, F5544_18625.
3. 3-Ketoglutaryl-[acp] methyl ester <=> 3-Hydroxyglutaryl-[acp] methyl ester. 3-Ketoglutaryl-[acp] methyl ester + NADPH + H+ <=> 3-Hydroxyglutaryl-[acp] methyl ester + NADP+ (R10116, EC 1.1.1.100). Catalysed by 3-oxoacyl-[acyl-carrier protein] reductase: F5544_02720, F5544_10700, F5544_10775, F5544_18395, F5544_18605, F5544_20065, F5544_21630, F5544_23625, F5544_23835, F5544_26065, F5544_26440, F5544_29565, F5544_30825, F5544_33155, F5544_39770, F5544_44050.
4. 3-Hydroxyglutaryl-[acp] methyl ester <=> Enoylglutaryl-[acp] methyl ester. 3-Hydroxyglutaryl-[acp] methyl ester <=> Enoylglutaryl-[acp] methyl ester + H2O (R10117, EC 4.2.1.59). Catalysed by 3-hydroxyacyl-[acyl-carrier-protein] dehydratase: fabZ.
5. Enoylglutaryl-[acp] methyl ester <=> Glutaryl-[acp] methyl ester. Reaction R10118.
6. Glutaryl-[acp] methyl ester <=> 3-Ketopimeloyl-[acp] methyl ester. Glutaryl-[acp] methyl ester + Malonyl-[acyl-carrier protein] <=> 3-Ketopimeloyl-[acp] methyl ester + CO2 + Acyl-carrier protein (R10119, EC 2.3.1.179). Catalysed by 3-oxoacyl-[acyl-carrier-protein] synthase II: F5544_16225, F5544_18625.
7. 3-Ketopimeloyl-[acp] methyl ester <=> 3-Hydroxypimeloyl-[acp] methyl ester. 3-Ketopimeloyl-[acp] methyl ester + NADPH + H+ <=> 3-Hydroxypimeloyl-[acp] methyl ester + NADP+ (R10120, EC 1.1.1.100). Catalysed by 3-oxoacyl-[acyl-carrier protein] reductase: F5544_02720, F5544_10700, F5544_10775, F5544_18395, F5544_18605, F5544_20065, F5544_21630, F5544_23625, F5544_23835, F5544_26065, F5544_26440, F5544_29565, F5544_30825, F5544_33155, F5544_39770, F5544_44050.
8. 3-Hydroxypimeloyl-[acp] methyl ester <=> Enoylpimeloyl-[acp] methyl ester. 3-Hydroxypimeloyl-[acp] methyl ester <=> Enoylpimeloyl-[acp] methyl ester + H2O (R10121, EC 4.2.1.59). Catalysed by 3-hydroxyacyl-[acyl-carrier-protein] dehydratase: fabZ.
9. Enoylpimeloyl-[acp] methyl ester <=> Pimeloyl-[acyl-carrier protein] methyl ester. Reaction R10122.
10. Pimeloyl-[acyl-carrier protein] methyl ester <=> Pimeloyl-[acyl-carrier protein]. Reaction R09725.

[NAD biosynthesis, tryptophan => quinolinate => NAD (module M00912, partly present)]
1. L-Tryptophan <=> L-Formylkynurenine. L-Tryptophan + Oxygen <=> L-Formylkynurenine (R00678, EC 1.13.11.11). Catalysed by tryptophan 2,3-dioxygenase: F5544_15820, F5544_36435, F5544_39850.
2. L-Formylkynurenine <=> L-Kynurenine. Reaction R01959.
3. L-Kynurenine <=> 3-Hydroxy-L-kynurenine. Reaction R01960.
4. 3-Hydroxy-L-kynurenine <=> 3-Hydroxyanthranilate. 3-Hydroxy-L-kynurenine + H2O <=> 3-Hydroxyanthranilate + L-Alanine (R02668, EC 3.7.1.3). Catalysed by kynureninase: kynU (F5544_08855), F5544_39855.
5. 3-Hydroxyanthranilate <=> 2-Amino-3-carboxymuconate semialdehyde. Reaction R02665.
6. 2-Amino-3-carboxymuconate semialdehyde <=> Quinolinate. Quinolinate + H2O <=> 2-Amino-3-carboxymuconate semialdehyde (R04293). Non-enzymatic.
7. Quinolinate <=> Nicotinate D-ribonucleotide. Reaction R03348 (F5544_15780), as in step 3 of module M00115.
8. Nicotinate D-ribonucleotide <=> Deamino-NAD+. Reaction R03005 (F5544_11820), as in step 4 of module M00115.
9. Deamino-NAD+ <=> NAD+. Reaction R00189 (nadE), as in step 5 of module M00115. Alternatively: Reaction R00257 (F5544_42040), as in step 5 of module M00115.

[Trehalose biosynthesis, D-glucose-1P => trehalose (module M00565, partly present)]
1. D-Glucose 1-phosphate <=> ADP-glucose. Reaction R00948 (glgC), as in step 3 of module M00854.
2. ADP-glucose <=> Amylose. Reaction R02421.
3. Amylose <=> Starch. Reaction R02110 (glgB, F5544_34790), as in step 5 of module M00854.
4. Starch <=> Maltodextrin. Starch + n H2O <=> (n+1) Maltodextrin (R11261, EC 3.2.1.68). Catalysed by isoamylase: glgX (F5544_15630).
5. Maltodextrin <=> 1-alpha-D-[(1->4)-alpha-D-Glucosyl](n-1)-alpha-D-glucopyranoside (R01824, EC 5.4.99.15). Catalysed by (1->4)-alpha-D-glucan 1-alpha-D-glucosylmutase: treY (F5544_15625).
6. 1-alpha-D-[(1->4)-alpha-D-Glucosyl](n-1)-alpha-D-glucopyranoside <=> alpha,alpha-Trehalose. 1-alpha-D-[(1->4)-alpha-D-Glucosyl](n-1)-alpha-D-glucopyranoside + H2O <=> alpha,alpha-Trehalose + Maltodextrin (R11256, EC 3.2.1.141). Catalysed by maltooligosyltrehalose trehalohydrolase: treZ (F5544_15570).

[Acarbose biosynthesis, sedoheptulopyranose-7P => acarbose (module M00814, partly present)]
1. alpha-D-Sedoheptulopyranose 7-phosphate <=> 2-epi-5-epi-Valiolone. alpha-D-Sedoheptulopyranose 7-phosphate <=> 2-epi-5-epi-Valiolone + Orthophosphate (R10937, EC 4.2.3.152). Catalysed by 2-epi-5-epi-valiolone synthase: F5544_18765.
2. 2-epi-5-epi-Valiolone <=> 2-epi-5-epi-Valiolone 7-phosphate. ATP + 2-epi-5-epi-Valiolone <=> ADP + 2-epi-5-epi-Valiolone 7-phosphate (R11185, EC 2.7.1.188). Catalysed by 2-epi-5-epi-valiolone 7-kinase: F5544_18750.
3. 2-epi-5-epi-Valiolone 7-phosphate <=> 5-epi-Valiolone 7-phosphate (R11081, EC 5.1.3.35). Catalysed by 2-epi-5-epi-valiolone 7-phosphate 2-epimerase: F5544_18740.
4. 5-epi-Valiolone 7-phosphate <=> 5-epi-Valiolol 7-phosphate. 5-epi-Valiolone 7-phosphate + NADH + H+ <=> 5-epi-Valiolol 7-phosphate + NAD+ (R11243, EC 1.1.1.-). Catalysed by 2-epi-valiolone-7-phosphate 1-reductase: F5544_18745.
5. 5-epi-Valiolol 7-phosphate <=> 1-epi-Valienol 7-phosphate (R11244). Catalysed by cyclitol oxidoreductase: F5544_18760.
6. 1-epi-Valienol 7-phosphate <=> 1,7-Diphospho-1-epi-valienol. Reaction R11245.
7. 1,7-Diphospho-1-epi-valienol <=> NDP-1-epi-valienol 7-phosphate. Reaction R11246.
8. dTDP-4-amino-4,6-dideoxy-D-glucose + NDP-1-epi-valienol 7-phosphate <=> dTDP-acarviose-7-phosphate. Reaction R11247.
9. dTDP-acarviose-7-phosphate <=> Acarbose 7IV-phosphate. Reaction R11248.
10. Acarbose 7IV-phosphate <=> Acarbose. Reaction R11305.

[Pyrimidine degradation, uracil => beta-alanine, thymine => 3-aminoisobutanoate (module M00046, partly present)]
1. Uracil <=> 5,6-Dihydrouracil. Reaction R00978 or R00977.
2. 5,6-Dihydrouracil <=> 3-Ureidopropionate. 5,6-Dihydrouracil + H2O <=> 3-Ureidopropionate (R02269, EC 3.5.2.2). Catalysed by dihydropyrimidinase: hydA (F5544_26620).
3. 3-Ureidopropionate <=> beta-Alanine. 3-Ureidopropionate + H2O <=> beta-Alanine + CO2 + Ammonia (R00905, EC 3.5.1.6). Catalysed by beta-ureidopropionase: F5544_26625; beta-ureidopropionase / N-carbamoyl-L-amino-acid hydrolase: F5544_19595.
4. New starting compound: Thymine <=> (R)-5,6-Dihydrothymine. Reaction R01415 or R11026.
5. (R)-5,6-Dihydrothymine <=> (R)-3-Ureidoisobutyrate. (R)-5,6-Dihydrothymine + H2O <=> (R)-3-Ureidoisobutyrate (R03055, EC 3.5.2.2). Catalysed by dihydropyrimidinase: hydA.
6. (R)-3-Ureidoisobutyrate <=> (R)-3-Amino-2-methylpropanoate. (R)-3-Ureidoisobutyrate + H2O <=> (R)-3-Amino-2-methylpropanoate + CO2 + Ammonia (R04666, EC 3.5.1.6). Catalysed by beta-ureidopropionase: F5544_26625; beta-ureidopropionase / N-carbamoyl-L-amino-acid hydrolase: F5544_19595.

[Tyrosine degradation, tyrosine => homogentisate (module M00044, partly present)]
1. L-Tyrosine <=> 3-(4-Hydroxyphenyl)pyruvate. L-Tyrosine + 2-Oxoglutarate <=> 3-(4-Hydroxyphenyl)pyruvate + L-Glutamate (R00734, EC 2.6.1.1, 2.6.1.9). Catalysed by aspartate aminotransferase: F5544_23995; histidinol-phosphate aminotransferase: hisC, F5544_14520, F5544_15860, F5544_21405, F5544_24260, F5544_44445; aspartate aminotransferase: F5544_09880.
2. 3-(4-Hydroxyphenyl)pyruvate <=> Homogentisate. 3-(4-Hydroxyphenyl)pyruvate + Oxygen <=> Homogentisate + CO2 (R02521, EC 1.13.11.27). Catalysed by 4-hydroxyphenylpyruvate dioxygenase: hppD (F5544_40755).
3. Homogentisate <=> 4-Maleylacetoacetate. Homogentisate + Oxygen <=> 4-Maleylacetoacetate (R02519, EC 1.13.11.5). Catalysed by homogentisate 1,2-dioxygenase: F5544_42210.
4. 4-Maleylacetoacetate <=> 4-Fumarylacetoacetate. Reaction R03181.
5. 4-Fumarylacetoacetate <=> Acetoacetate + Fumarate. Acetoacetate + Fumarate <=> 4-Fumarylacetoacetate + H2O (R01364, EC 3.7.1.2). Catalysed by fumarylacetoacetase: fahA (F5544_42215).

[Semi-phosphorylative Entner-Doudoroff pathway, gluconate => glycerate-3P (module M00308, partly present)]
1. D-Gluconic acid <=> 2-Dehydro-3-deoxy-D-gluconate. Reaction R01538.
2. 2-Dehydro-3-deoxy-D-gluconate <=> 2-Dehydro-3-deoxy-6-phospho-D-gluconate. ATP + 2-Dehydro-3-deoxy-D-gluconate <=> ADP + 2-Dehydro-3-deoxy-6-phospho-D-gluconate (R01541, EC 2.7.1.45). Catalysed by 2-dehydro-3-deoxygluconokinase: F5544_16480, F5544_25600.
3. 2-Dehydro-3-deoxy-6-phospho-D-gluconate <=> D-Glyceraldehyde 3-phosphate + Pyruvate (R05605, EC 4.1.2.14). Catalysed by 2-dehydro-3-deoxyphosphogluconate aldolase / (4S)-4-hydroxy-2-oxoglutarate aldolase: eda (F5544_16495), eda (F5544_25605).
4. D-Glyceraldehyde 3-phosphate <=> 3-Phospho-D-glyceroyl phosphate. Reaction R01061 (gap), as in step 3 of module M00165.
5. 3-Phospho-D-glyceroyl phosphate <=> 3-Phospho-D-glycerate. Reaction R01512 (pgk), as in step 2 of module M00165.

[Molybdenum cofactor biosynthesis, GTP => molybdenum cofactor (module M00880, partly present)]
1. GTP <=> (8S)-3',8-Cyclo-7,8-dihydroguanosine 5'-triphosphate. GTP + S-Adenosyl-L-methionine + Reduced acceptor <=> (8S)-3',8-Cyclo-7,8-dihydroguanosine 5'-triphosphate + 5'-Deoxyadenosine + L-Methionine + Acceptor (R09394, EC 4.1.99.22). Catalysed by GTP 3',8-cyclase: moaA (F5544_35025).
2. (8S)-3',8-Cyclo-7,8-dihydroguanosine 5'-triphosphate <=> Precursor Z. (8S)-3',8-Cyclo-7,8-dihydroguanosine 5'-triphosphate + H2O <=> Precursor Z + Diphosphate (R11372, EC 4.6.1.17). Catalysed by cyclic pyranopterin monophosphate synthase: F5544_35035.
3. Precursor Z <=> Molybdopterin. Precursor Z + 2 Thiocarboxy-[sulfur-carrier protein] <=> Molybdopterin + 2 Sulfur-carrier protein (R09395, EC 2.8.1.12). Catalysed by molybdopterin synthase catalytic subunit: F5544_35040.
4. Molybdopterin <=> Adenylated molybdopterin. Reaction R09726.
5. Adenylated molybdopterin <=> Molybdoenzyme molybdenum cofactor. Adenylated molybdopterin + Molybdate <=> Molybdoenzyme molybdenum cofactor + AMP + H2O (R09735, EC 2.10.1.1). Catalysed by molybdopterin molybdotransferase: F5544_35030, F5544_40005.

[Betaine degradation, bacteria, betaine => pyruvate (module M00975, partly present)]
1. Betaine <=> N,N-Dimethylglycine. Reaction R13016.
2. N,N-Dimethylglycine <=> Sarcosine. N,N-Dimethylglycine + Tetrahydrofolate + Oxygen <=> Sarcosine + 5,10-Methylenetetrahydrofolate + Hydrogen peroxide (R01564, EC 1.5.3.10). Catalysed by dimethylglycine oxidase: F5544_24870.
3. Sarcosine <=> Glycine. Sarcosine + H2O + Oxygen <=> Glycine + Formaldehyde + Hydrogen peroxide (R00610, EC 1.5.3.1). Catalysed by sarcosine oxidase: solA (F5544_24865).
4. Glycine <=> L-Serine. Reaction R00945 (F5544_24835, F5544_38415), as in step 6 of module M00532.
5. L-Serine <=> Pyruvate. L-Serine <=> Pyruvate + Ammonia (R00220, EC 4.3.1.17, 4.3.1.19). Catalysed by L-serine dehydratase: F5544_24830; threonine dehydratase: F5544_11105, F5544_11130, F5544_12035, ilvA (F5544_15580), F5544_16810.

[Ergothioneine biosynthesis, bacteria, histidine => ergothioneine (module M01062, partly present)]
1. L-Glutamate + L-Cysteine <=> gamma-L-Glutamyl-L-cysteine. ATP + L-Glutamate + L-Cysteine <=> ADP + Orthophosphate + gamma-L-Glutamyl-L-cysteine (R00894, EC 6.3.2.2). Catalysed by glutamate---cysteine ligase: egtA (F5544_39505); glutamate---cysteine ligase / carboxylate-amine ligase: F5544_42160.
2. New starting compound: L-Histidine <=> Hercynine. L-Histidine + 3 S-Adenosyl-L-methionine + H+ <=> Hercynine + 3 S-Adenosyl-L-homocysteine (R01169, EC 2.1.1.44). Catalysed by L-histidine Nalpha-methyltransferase: egtD (F5544_39490).
3. gamma-L-Glutamyl-L-cysteine + Hercynine <=> gamma-L-Glutamyl-S-(hercyn-2-yl)-L-cysteine S-oxide. Hercynine + gamma-L-Glutamyl-L-cysteine + Oxygen <=> gamma-L-Glutamyl-S-(hercyn-2-yl)-L-cysteine S-oxide + H2O (R11013, EC 1.14.99.50). Catalysed by gamma-glutamyl hercynylcysteine S-oxide synthase: egtB (F5544_39500).
4. gamma-L-Glutamyl-S-(hercyn-2-yl)-L-cysteine S-oxide <=> S-(Hercyn-2-yl)-L-cysteine S-oxide. gamma-L-Glutamyl-S-(hercyn-2-yl)-L-cysteine S-oxide + H2O <=> S-(Hercyn-2-yl)-L-cysteine S-oxide + L-Glutamate (R11021, EC 3.5.1.118). Catalysed by gamma-glutamyl hercynylcysteine S-oxide hydrolase: F5544_39495.
5. S-(Hercyn-2-yl)-L-cysteine S-oxide <=> Ergothioneine. Reaction R11023.

[Phenylalanine biosynthesis, chorismate => phenylpyruvate => phenylalanine (module M00024, partly present)]
1. Chorismate <=> Prephenate (R01715, EC 5.4.99.5). Catalysed by chorismate mutase: aroQ (F5544_00360), F5544_40230.
2. Prephenate <=> Phenylpyruvate. Prephenate <=> Phenylpyruvate + H2O + CO2 (R01373, EC 4.2.1.51, 4.2.1.91). Catalysed by cyclohexadienyl dehydratase: F5544_26140; prephenate dehydratase: pheA (F5544_00550).
3. Phenylpyruvate <=> L-Phenylalanine. L-Phenylalanine + 2-Oxoglutarate <=> Phenylpyruvate + L-Glutamate (R00694, EC 2.6.1.1, 2.6.1.9). Catalysed by aspartate aminotransferase: F5544_23995; histidinol-phosphate aminotransferase: hisC, F5544_14520, F5544_15860, F5544_21405, F5544_24260, F5544_44445; aspartate aminotransferase: F5544_09880.

[Coenzyme M biosynthesis (module M00358, partly present)]
1. Phosphoenolpyruvate <=> (2R)-O-Phospho-3-sulfolactate. Reaction R07476.
2. (2R)-O-Phospho-3-sulfolactate <=> (2R)-3-Sulfolactate. (2R)-O-Phospho-3-sulfolactate + H2O <=> (2R)-3-Sulfolactate + Orthophosphate (R05789, EC 3.1.3.71). Catalysed by 2-phosphosulfolactate phosphatase: F5544_25160.
3. (2R)-3-Sulfolactate <=> 3-Sulfopyruvate. (2R)-3-Sulfolactate + NAD+ <=> 3-Sulfopyruvate + NADH + H+ (R07136, EC 1.1.1.37). Catalysed by malate dehydrogenase: F5544_28155.
4. 3-Sulfopyruvate <=> Sulfoacetaldehyde. 3-Sulfopyruvate <=> Sulfoacetaldehyde + CO2 (R05774, EC 4.1.1.79). Catalysed by sulfopyruvate decarboxylase subunit alpha: F5544_26990; sulfopyruvate decarboxylase subunit beta: F5544_26985.
5. Sulfoacetaldehyde <=> Coenzyme M. Reaction R09153.

[C1-unit interconversion, prokaryotes (module M00140, partly present)]
1. Tetrahydrofolate <=> 5,10-Methylenetetrahydrofolate. Reaction R00945 (F5544_24835, F5544_38415), as in step 6 of module M00532.
